585538.3 (emmamglass/Bacterial_Pathogens_GENRE_Database): Porphyrin and chlorophyll metabolism
Organism: Helicobacter pylori 83
20 reactions and 21 genes.
The model file names no subsystems; reactions are grouped by the subsystem or pathway that their identifiers have in BiGG, VMH, KEGG or MetaCyc, so a group may be only a fragment of its pathway.
Gene identifiers with a prefix, such as dti:Desti_0268, appear to be sequence matches in KEGG and can belong to other species.

reaction | equation | compartment | EC | gene rule | PMID
rxn11665 | Mg-Protoporphyrin IX 13-monomethyl ester + H2O + A <=> 13(1)-Hydroxy-Mg-protoporphyrin IX 13-monomethyl ester + AH2 | cytosol | - | dti:Desti_0268 or eac:EAL2_c06740 or hch:HCH_02958 | -
rxn11666 | 13(1)-Hydroxy-Mg-protoporphyrin IX 13-monomethyl ester + A <=> 13(1)-Oxo-Mg-protoporphyrin IX 13-monomethyl ester + AH2 | cytosol | - | dti:Desti_0268 or eac:EAL2_c06740 or hch:HCH_02958 | -
rxn11667 | 13(1)-Oxo-Mg-protoporphyrin IX 13-monomethyl ester + A <=> Divinylprotochlorophyllide + AH2 | cytosol | - | dti:Desti_0268 or eac:EAL2_c06740 or hch:HCH_02958 | -
CobT | Dimethylbenzimidazole + Nicotinate ribonucleotide <=> Niacin + alpha-Ribazole 5'-phosphate + H+ | cytosol | 2.4.2.21 | bpsa:BBU_1201 | -
RXN-10642 | UroporphyrinogenI + 4 H+ => CoproporphyrinogenI + 4 CO2 | cytosol | 4.1.1.37 | hpx:HMPREF0462_0809 | -
S-Adenosyl-L-Methionine:Cobalt-Precorrin-5B (C1)-Methyltransferase | Cobalt-precorrin 5B + S-Adenosyl-L-methionine <=> Cobalt-precorrin 6 + S-Adenosyl-homocysteine + H+ | cytosol | 2.1.1.195 | fpra:CG447_11805 or pth:PTH_0951 | -
rxn07588 | S-Adenosyl-L-methionine + Cobalt-precorrin 6B <=> Cobalt-precorrin 7 + S-Adenosyl-homocysteine + H+ | cytosol | 2.1.1.-, 2.1.1.132 | pbq:C3V37_02295 | -
Anaerobic Cobalt Chelatase | Co2+ + Sirohydrochlorin <=> Cobalt-precorrin 2 + 2 H+ | cytosol | 4.99.1.3 | kal:KALB_1452 | -
Ferroxidase, Iron Ii:Oxygen Oxidoreductase | O2 + 4 H+ + 4 Fe2+ <=> 4 fe3 + 2 H2O | cytosol | 1.16.3.1 | saci:Sinac_7157 | -
L-Glutamate-Semialdehyde: Nadp+ Oxidoreductase(L-Glutamyl-Trna(Glu)-Forming) | L-Glutamyl-tRNA-Glu + NADPH + H+ <=> L-Glutamate1-semialdehyde + tRNA-Glu + NADP | cytosol | 1.2.1.70 | hpx:HMPREF0462_0293 | -
(S)-4-Amino-5-oxopentanoate 4,5-aminomutase | L-Glutamate1-semialdehyde <=> 5-Aminolevulinate | cytosol | 5.4.3.8 | hpx:HMPREF0462_0363 | -
5-Aminolevulinate hydro-lyase(adding 5-aminolevulinate and | 2 5-Aminolevulinate => 2 H2O + H+ + Porphobilinogen | cytosol | 4.2.1.24 | hpx:HMPREF0462_0216 | -
(4-[2-carboxyethyl]-3-[carboxymethyl]pyrrol-2-yl)methyltransferase (hydrolysing) | 4 Porphobilinogen + H2O => Hydroxymethylbilane + 4 NH3 | cytosol | 2.5.1.61, 4.3.1.8 | hpx:HMPREF0462_0291 | -
Hydroxymethylbilane hydro-lyase(cyclizing) | Hydroxymethylbilane <=> H2O + UroporphyrinogenIII | cytosol | 4.2.1.75 | hpx:HMPREF0462_1238 | -
Uroporphyrinogen Iii Decarboxylase | UroporphyrinogenIII + 4 H+ => CoproporphyrinogenIII + 4 CO2 | cytosol | 4.1.1.37 | hpx:HMPREF0462_0809 | -
Coproporphyrinogen-Iii:S-Adenosyl-L-Methionine Oxidoreductase(Decarboxylating) | 2 S-Adenosyl-L-methionine + CoproporphyrinogenIII <=> ProtoporphyrinogenIX + 2 5'-Deoxyadenosine + 2 CO2 + 2 L-Methionine | cytosol | 1.3.98.3, 1.3.99.22 | heb:U063_0121 or hpx:HMPREF0462_0724 | -
Protoporphyrinogen-IX:oxygen oxidoreductase | 3 O2 + 2 ProtoporphyrinogenIX <=> 6 H2O + 2 Protoporphyrin | cytosol | 1.3.3.4 | - | -
Magnesium-protoporphyrin IX chelatase | Mg + Protoporphyrin + H2O + ATP <=> Mg-protoporphyrin IX + ADP + Phosphate + 3 H+ | cytosol | 6.6.1.1 | abri:DFR85_08545 | -
FCLT | Fe2+ + Protoporphyrin <=> Heme + 2 H+ | cytosol | 4.99.1.1 | hpx:HMPREF0462_1092 | -
Glutamate--Trna Ligase | ATP + L-Glutamate + tRNA-Glu <=> PPi + AMP + H+ + L-Glutamyl-tRNA-Glu | cytosol | 6.1.1.17, 6.1.1.24 | hpx:HMPREF0462_0515 or hpx:HMPREF0462_0702 | -